retinoate biosynthesis I in Brevundimonas naejangsanensis
Subsystem of Brevundimonas-naejangsanensis (paromita98/RECONSTRUCTION-OF-GENOME-SCALE-METABOLIC-MODEL), a genome-scale metabolic model of Brevundimonas naejangsanensis. It holds 3 reactions and 3 genes.

1. Retinol:NAD+ oxidoreductase (rxn01530_c0), EC 1.1.1.1
   NAD + Retinol ⇌ H+ + NADH + Retinal  (cytosol)

2. retinal:NAD+ oxidoreductase (rxn01529_c0), EC 1.2.1.36
   H2O + NAD + Retinal ⇌ 2 H+ + NADH + Tretin M  (cytosol)
   Genes: NZ_CP032707_1_1326563_1327969 or NZ_CP032707_1_1634255_1632834 or NZ_CP032707_1_2027295_2025856

3. retinal:NAD+ oxidoreductase (rxn11896_c0), EC 1.2.1.36
   H2O + NAD + 9-cis-Retinal ⇌ 2 H+ + NADH + 9-cis-Retinoic acid  (cytosol)
   Genes: NZ_CP032707_1_1326563_1327969 or NZ_CP032707_1_1634255_1632834 or NZ_CP032707_1_2027295_2025856

Genes: NZ_CP032707_1_1326563_1327969, NZ_CP032707_1_1634255_1632834, NZ_CP032707_1_2027295_2025856